Lysine degradation in Thermoanaerobacterium thermosaccharolyticum DSM 571
Subsystem of KBase model GCF_000145615.1, a genome-scale metabolic model of Thermoanaerobacterium thermosaccharolyticum DSM 571. It holds 3 reactions and 3 genes.
The model file names no subsystems; reactions are grouped by the subsystem or pathway that their identifiers have in BiGG, VMH, KEGG or MetaCyc, so a group may be only a fragment of its pathway.

1. L-lysine carboxy-lyase (cadaverine-forming), EC 4.1.1.18
   L-Lysine + H+ → CO2 + Cadaverine  (cytosol)
   Genes: TTHE_RS08010 and TTHE_RS01065

2. 6-Amino-2-oxohexanoate cyclation
   2-Oxo-6-aminocaproate → H2O + H+ + delta1-Piperideine-2-carboxylate  (cytosol)

3. Butanoyl-CoA:(acceptor) 2,3-oxidoreductase, EC 1.3.1.44, 1.3.8.1
   NADH + H+ + Crotonyl-CoA → NAD + Butyryl-CoA  (cytosol)
   Genes: TTHE_RS08250

Genes: TTHE_RS08010, TTHE_RS01065, TTHE_RS08250